Lactobacillus agilis strain UMNLA4 (Tjmoutinho/Lactobacillus): Chloroalkane and chloroalkene degradation
Organism: Ligilactobacillus agilis
3 reactions and 4 genes.
The model file names no subsystems; reactions are grouped by the subsystem or pathway that their identifiers have in BiGG, VMH, KEGG or MetaCyc, so a group may be only a fragment of its pathway.

1. trans-3-Chloro-2-propene-1-ol:NAD+ oxidoreductase, EC 1.1.1.1
   NAD + trans-3-Chloro-2-propene-1-ol <=> NADH + H+ + 3-Chloroallyl aldehyde  (cytosol)
   Genes: 1601_._13_._peg_._1467 or 1601_._13_._peg_._802 or 1601_._13_._peg_._873

2. cis-3-Chloro-2-propene-1-ol:NAD+ oxidoreductase, EC 1.1.1.1
   NAD + cis-3-Chloro-2-propene-1-ol <=> NADH + H+ + cis-3-Chloroallyl aldehyde  (cytosol)
   Genes: 1601_._13_._peg_._1467 or 1601_._13_._peg_._802 or 1601_._13_._peg_._873

3. dichloromethane chloride-lyase (adding H2O; chloride-hydrolysing; formaldehyde-forming), EC 4.5.1.3
   H2O + Dichloromethane <=> Formaldehyde + 2 H+ + 2 Cl-  (cytosol)
   Genes: 1601_._13_._peg_._977

Genes: 1601_._13_._peg_._1467, 1601_._13_._peg_._802, 1601_._13_._peg_._873, 1601_._13_._peg_._977